# Metabolic pathways - Moschus berezovskii (Chinese forest musk deer) (part 10 of 14)
KEGG pathway mbez01100
Organism: Moschus berezovskii (Chinese forest musk deer) (Eukaryotes > Animals > Mammals > Artiodactyla)
Derived from the reference map by orthology, which does not show that the pathway is active here.

Further reactions:
  NAD+ <=> NADP+. NADPH + NAD+ + H+ <=> NADP+ + NADH + H+ (R13176, EC 7.1.1.1). Catalysed by proton-translocating NAD(P)+ transhydrogenase: NNT (129553278).
  dGDP <=> dGTP. dGTP + Pyruvate <=> dGDP + Phosphoenolpyruvate (R01858, EC 2.7.1.40). Catalysed by pyruvate kinase: PKM; pyruvate kinase isozymes R/L: PKLR.
  dGDP <=> dGMP. ATP + dGMP <=> ADP + dGDP (R02090, EC 2.7.4.8). Catalysed by guanylate kinase: GUK1.
  dCDP <=> dCMP. ATP + dCMP <=> ADP + dCDP (R01665, EC 2.7.4.14). Catalysed by UMP-CMP kinase: CMPK1, 129555096; UMP-CMP kinase 2, mitochondrial: CMPK2.
  dCDP <=> dCMP. dCDP + H2O <=> dCMP + Orthophosphate (R01667, EC 3.6.1.12). Catalysed by dCTP diphosphatase: DCTPP1.
  Links Enzyme N6-(lipoyl)lysine + 4-Methyl-2-oxopentanoate and [Dihydrolipoyllysine-residue (2-methylpropanoyl)transferase] S-(3-methylbutanoyl)dihydrolipoyllysine. 4-Methyl-2-oxopentanoate + Enzyme N6-(lipoyl)lysine <=> [Dihydrolipoyllysine-residue (2-methylpropanoyl)transferase] S-(3-methylbutanoyl)dihydrolipoyllysine + CO2 (R01702, EC 1.2.4.4). Catalysed by 2-oxoisovalerate dehydrogenase E1 component subunit alpha: BCKDHA; 2-oxoisovalerate dehydrogenase E1 component subunit beta: BCKDHB.
  L-Arginine <=> N(omega)-Hydroxyarginine. L-Arginine + Oxygen + NADPH + H+ <=> N(omega)-Hydroxyarginine + NADP+ + H2O (R00558, EC 1.14.13.39). Catalysed by nitric-oxide synthase, brain: NOS1 (129542907); nitric-oxide synthase, inducible: NOS2 (129540556); nitric-oxide synthase, endothelial: NOS3 (129552779).
  N(omega)-Hydroxyarginine <=> Nitric oxide. NADPH + 2 N(omega)-Hydroxyarginine + 2 Oxygen + H+ <=> NADP+ + 2 Nitric oxide + 2 L-Citrulline + 2 H2O (R00111, EC 1.14.13.39). Catalysed by nitric-oxide synthase, brain: NOS1; nitric-oxide synthase, inducible: NOS2; nitric-oxide synthase, endothelial: NOS3.
  4-Guanidinobutanoate <=> 4-Aminobutanoate. L-Arginine + 4-Aminobutanoate <=> L-Ornithine + 4-Guanidinobutanoate (R01989, EC 2.1.4.1). Catalysed by glycine amidinotransferase: GATM.
  4-Aminobutanoate <=> Homocarnosine. ATP + L-Histidine + 4-Aminobutanoate <=> ADP + Orthophosphate + Homocarnosine (R01991, EC 6.3.2.11). Catalysed by carnosine synthase: CARNS1.
  4-Aminobutanoate <=> Homocarnosine. Homocarnosine + H2O <=> 4-Aminobutanoate + L-Histidine (R01992, EC 3.4.13.18, 3.4.13.20). Catalysed by beta-Ala-His dipeptidase: CNDP1; cytosolic nonspecific dipeptidase: CNDP2.
  4-Guanidinobutanoate <=> 4-Aminobutanoate. 4-Guanidinobutanoate + H2O <=> 4-Aminobutanoate + Urea (R01990, EC 3.5.3.7). Catalysed by taurocyamine/4-guanidinobutanoate/3-guanidinopropanoate hydrolase: AGMAT (129551381).
  D-Arginine <=> 5-Guanidino-2-oxopentanoate. D-Arginine + H2O + Oxygen <=> 5-Guanidino-2-oxopentanoate + Ammonia + Hydrogen peroxide (R02923, EC 1.4.3.3). Catalysed by D-amino-acid oxidase: DAO.
  L-Citrulline <=> L-Arginine. 2 L-Arginine + 4 Oxygen + 3 NADPH + 3 H+ <=> 2 Nitric oxide + 2 L-Citrulline + 3 NADP+ + 4 H2O (R00557, EC 1.14.13.39). Catalysed by nitric-oxide synthase, brain: NOS1; nitric-oxide synthase, inducible: NOS2; nitric-oxide synthase, endothelial: NOS3.
  Pyridoxal phosphate <=> Pyridoxamine phosphate. Pyridoxamine phosphate + H2O + Oxygen <=> Pyridoxal phosphate + Ammonia + Hydrogen peroxide (R00277, EC 1.4.3.5). Catalysed by pyridoxamine 5'-phosphate oxidase: PNPO.
  Pyridoxamine phosphate <=> Pyridoxamine. ATP + Pyridoxamine <=> ADP + Pyridoxamine phosphate (R02493, EC 2.7.1.35). Catalysed by pyridoxine kinase: PDXK.
  Pyridoxamine phosphate <=> Pyridoxamine. Pyridoxamine + Orthophosphate <=> Pyridoxamine phosphate + H2O (R02494, EC 3.1.3.74). Catalysed by pyridoxal phosphatase: PDXP; pyridoxal phosphate phosphatase PHOSPHO2: PHOSPHO2.
  D-Gluconic acid <=> D-Glucono-1,5-lactone. D-Glucono-1,5-lactone + H2O <=> D-Gluconic acid (R01519, EC 3.1.1.17). Catalysed by gluconolactonase: RGN.
  D-Gluconic acid <=> 6-Phospho-D-gluconate. ATP + D-Gluconic acid <=> ADP + 6-Phospho-D-gluconate (R01737, EC 2.7.1.12). Catalysed by gluconokinase: IDNK (129556968).
  Tryptamine <=> Indole-3-acetaldehyde. Tryptamine + H2O + Oxygen <=> Indole-3-acetaldehyde + Ammonia + Hydrogen peroxide (R02173, EC 1.4.3.22, 1.4.3.4). Catalysed by monoamine oxidase: MAOB, MAOA; diamine oxidase: AOC1 (129552777).
  Tryptamine <=> N-Methyltryptamine. S-Adenosyl-L-methionine + Tryptamine <=> S-Adenosyl-L-homocysteine + N-Methyltryptamine (R02174, EC 2.1.1.49). Catalysed by methyltransferase: INMT (129552077).
  Pregnenolone <=> 3beta-Hydroxypregn-5-en-20-one sulfate. Pregnenolone + Sulfate <=> 3beta-Hydroxypregn-5-en-20-one sulfate + H2O (R08942, EC 3.1.6.2). Catalysed by steryl-sulfatase: STS.
  Pregnenolone <=> 3beta-Hydroxypregn-5-en-20-one sulfate. Pregnenolone + 3'-Phosphoadenylyl sulfate <=> 3beta-Hydroxypregn-5-en-20-one sulfate + Adenosine 3',5'-bisphosphate (R08978, EC 2.8.2.2). Catalysed by alcohol sulfotransferase: SULT2B1.
  17alpha-Hydroxyprogesterone <=> Androstenedione. 17alpha-Hydroxyprogesterone + [Reduced NADPH---hemoprotein reductase] + Oxygen <=> Androstenedione + Acetate + [Oxidized NADPH---hemoprotein reductase] + H2O (R08518, EC 1.14.14.32). Catalysed by steroid 17alpha-monooxygenase / 17alpha-hydroxyprogesterone deacetylase: CYP17A1, 129555959.
  Androstenedione <=> 11beta-Hydroxyandrost-4-ene-3,17-dione. 2 Reduced adrenal ferredoxin + Androstenedione + Oxygen + 2 H+ <=> 11beta-Hydroxyandrost-4-ene-3,17-dione + 2 Oxidized adrenal ferredoxin + H2O (R02725, EC 1.14.15.4). Catalysed by steroid 11beta-monooxygenase: CYP11B2.
  11beta-Hydroxyandrost-4-ene-3,17-dione <=> Adrenosterone. 11beta-Hydroxyandrost-4-ene-3,17-dione + NADP+ <=> Adrenosterone + NADPH + H+ (R04758, EC 1.1.1.146). Catalysed by corticosteroid 11-beta-dehydrogenase isozyme 1: HSD11B1, HSD11B1L.
  Androstenedione <=> 5alpha-Androstane-3,17-dione. 5alpha-Androstane-3,17-dione + NADP+ <=> Androstenedione + NADPH + H+ (R10242, EC 1.3.1.22). Catalysed by 3-oxo-5-alpha-steroid 4-dehydrogenase 1: SRD5A1; 3-oxo-5-alpha-steroid 4-dehydrogenase 2: SRD5A2; 3-oxo-5-alpha-steroid 4-dehydrogenase 3 / polyprenol reductase: SRD5A3.
  5alpha-Androstane-3,17-dione <=> Dihydrotestosterone. 5alpha-Androstane-3,17-dione + NADPH + H+ <=> Dihydrotestosterone + NADP+ (R13220, EC 1.1.1.51, 1.1.1.64). Catalysed by aldo-keto reductase family 1 member C3: 129547517, 129555459, 129559457, 129559483, 129559564, 129559569, 129559578, 129559602, 129559618, 129559630, 129559646; testosterone 17beta-dehydrogenase (NADP+): HSD17B3.
  5alpha-Androstane-3,17-dione <=> Dihydrotestosterone. 5alpha-Androstane-3,17-dione + NADH + H+ <=> Dihydrotestosterone + NAD+ (R13221, EC 1.1.1.51). Catalysed by aldo-keto reductase family 1 member C3: 129547517, 129555459, 129559457, 129559483, 129559564, 129559569, 129559578, 129559602, 129559618, 129559630, 129559646.
  Androsterone <=> 5alpha-Androstane-3,17-dione. Androsterone + NAD+ <=> 5alpha-Androstane-3,17-dione + NADH + H+ (R02476, EC 1.1.1.239, 1.1.1.-). Catalysed by 17beta-estradiol 17-dehydrogenase / all-trans-retinol dehydrogenase (NAD+) / 3alpha(17beta)-hydroxysteroid dehydrogenase (NAD+): 129537008; 11-cis-retinol dehydrogenase / 3alpha-hydroxysteroid dehydrogenase: RDH5; retinol dehydrogenase / 3alpha-hydroxysteroid dehydrogenase: DHRS9.
  Androsterone <=> Androsterone glucuronide. Androsterone + UDP-glucuronate <=> Androsterone glucuronide + UDP (R02478, EC 2.4.1.17). Catalysed by glucuronosyltransferase: 129540619, 129540623, 129561582, 129561583, 129561589, 129561598, 129561600, 129561605, 129561647, 129561721, 129562005, 129562047.
  Progesterone <=> 5beta-Pregnane-3,20-dione. 5beta-Pregnane-3,20-dione + Acceptor <=> Progesterone + Reduced acceptor (R02215, EC 1.3.99.6). Catalysed by 3-oxo-5-beta-steroid 4-dehydrogenase: AKR1D1.
  Progesterone <=> 11beta-Hydroxyprogesterone. Progesterone + 2 Reduced ferredoxin + Oxygen + 2 H+ <=> 11beta-Hydroxyprogesterone + 2 Oxidized ferredoxin + H2O (R02218, EC 1.14.15.4). Catalysed by steroid 11beta-monooxygenase: CYP11B2.
  11beta-Hydroxyprogesterone <=> Corticosterone. 11beta-Hydroxyprogesterone + [Reduced NADPH---hemoprotein reductase] + Oxygen <=> Corticosterone + [Oxidized NADPH---hemoprotein reductase] + H2O (R03849, EC 1.14.14.16). Catalysed by steroid 21-monooxygenase: CYP21A2.
  Progesterone <=> 5beta-Pregnane-3,20-dione. Progesterone + NADPH + H+ <=> 5beta-Pregnane-3,20-dione + NADP+ (R02219, EC 1.3.1.3). Catalysed by 3-oxo-5-beta-steroid 4-dehydrogenase: AKR1D1.
  Dehydroepiandrosterone <=> Dehydroepiandrosterone sulfate. Dehydroepiandrosterone sulfate + H2O <=> Dehydroepiandrosterone + Sulfate (R03404, EC 3.1.6.2). Catalysed by steryl-sulfatase: STS.
  Dehydroepiandrosterone <=> Dehydroepiandrosterone sulfate. 3'-Phosphoadenylyl sulfate + Dehydroepiandrosterone <=> Adenosine 3',5'-bisphosphate + Dehydroepiandrosterone sulfate (R03405, EC 2.8.2.2). Catalysed by alcohol sulfotransferase: SULT2B1.
  Estrone <=> Estrone 3-sulfate. 3'-Phosphoadenylyl sulfate + Estrone <=> Adenosine 3',5'-bisphosphate + Estrone 3-sulfate (R02350, EC 2.8.2.4). Catalysed by estrone sulfotransferase: 129561917.
  Estrone <=> Estradiol-17beta. Estradiol-17beta + NAD+ <=> Estrone + NADH + H+ (R02352, EC 1.1.1.51, 1.1.1.62). Catalysed by 17beta-estradiol 17-dehydrogenase: HSD17B1 (129544429); aldo-keto reductase family 1 member C3: 129547517, 129555459, 129559457, 129559483, 129559564, 129559569, 129559578, 129559602, 129559618, 129559630, 129559646; 17beta-estradiol 17-dehydrogenase / very-long-chain 3-oxoacyl-CoA reductase: 129546204, HSD17B12 (129554768); 17beta-estradiol 17-dehydrogenase / 3alpha(17beta)-hydroxysteroid dehydrogenase (NAD+): HSD17B2; 17beta-estradiol 17-dehydrogenase / all-trans-retinol dehydrogenase (NAD+) / 3alpha(17beta)-hydroxysteroid dehydrogenase (NAD+): 129537008; 17beta-estradiol 17-dehydrogenase / 3alpha(17beta)-hydroxysteroid dehydrogenase (NAD+) / 3-oxoacyl-[acyl-carrier protein] reductase alpha subunit: HSD17B8; 17beta-estradiol 17-dehydrogenase / 3beta-hydroxysteroid 3-dehydrogenase: HSD17B7.
  Estradiol-17beta <=> 19-Oxotestosterone. 19-Oxotestosterone + Oxygen + [Reduced NADPH---hemoprotein reductase] <=> Estradiol-17beta + Formate + [Oxidized NADPH---hemoprotein reductase] + H2O (R03087, EC 1.14.14.14). Catalysed by aromatase: 129562964.
  19-Oxotestosterone <=> 19-Hydroxytestosterone. 19-Hydroxytestosterone + [Reduced NADPH---hemoprotein reductase] + Oxygen <=> 19-Oxotestosterone + [Oxidized NADPH---hemoprotein reductase] + 2 H2O (R04761, EC 1.14.14.14). Catalysed by aromatase: 129562964.
  19-Hydroxytestosterone <=> Testosterone. Testosterone + [Reduced NADPH---hemoprotein reductase] + Oxygen <=> 19-Hydroxytestosterone + [Oxidized NADPH---hemoprotein reductase] + H2O (R02501, EC 1.14.14.14). Catalysed by aromatase: 129562964.
  Testosterone <=> Androstenediol. Testosterone + H+ + NADH <=> Androstenediol + NAD+ (R02499, EC 1.1.1.145, 5.3.3.1). Catalysed by 3beta-hydroxy-Delta5-steroid dehydrogenase / steroid Delta-isomerase: 129541051.
  Androstenediol <=> Dehydroepiandrosterone. Androstenediol + NAD+ <=> Dehydroepiandrosterone + NADH + H+ (R03406, EC 1.1.1.51). Catalysed by aldo-keto reductase family 1 member C3: 129547517, 129555459, 129559457, 129559483, 129559564, 129559569, 129559578, 129559602, 129559618, 129559630, 129559646.
  Androstenediol <=> Dehydroepiandrosterone. Androstenediol + NADP+ <=> Dehydroepiandrosterone + NADPH + H+ (R03407, EC 1.1.1.51). Catalysed by aldo-keto reductase family 1 member C3: 129547517, 129555459, 129559457, 129559483, 129559564, 129559569, 129559578, 129559602, 129559618, 129559630, 129559646.
  Estradiol-17beta <=> Estriol. Estradiol-17beta + H+ + Oxygen + NADPH <=> Estriol + NADP+ + H2O (R03089, EC 1.14.14.1). Catalysed by cytochrome P450 family 1 subfamily A1: 129550459.
  Estriol <=> 16alpha-Hydroxyestrone. Estriol + NAD+ <=> 16alpha-Hydroxyestrone + NADH + H+ (R04681, EC 1.1.1.62). Catalysed by 17beta-estradiol 17-dehydrogenase: HSD17B1; 17beta-estradiol 17-dehydrogenase / very-long-chain 3-oxoacyl-CoA reductase: 129546204, HSD17B12; 17beta-estradiol 17-dehydrogenase / 3alpha(17beta)-hydroxysteroid dehydrogenase (NAD+): HSD17B2; 17beta-estradiol 17-dehydrogenase / all-trans-retinol dehydrogenase (NAD+) / 3alpha(17beta)-hydroxysteroid dehydrogenase (NAD+): 129537008; 17beta-estradiol 17-dehydrogenase / 3alpha(17beta)-hydroxysteroid dehydrogenase (NAD+) / 3-oxoacyl-[acyl-carrier protein] reductase alpha subunit: HSD17B8; 17beta-estradiol 17-dehydrogenase / 3beta-hydroxysteroid 3-dehydrogenase: HSD17B7.
  Estriol <=> 16alpha-Hydroxyestrone. Estriol + NADP+ <=> 16alpha-Hydroxyestrone + NADPH + H+ (R04682, EC 1.1.1.62). Catalysed by 17beta-estradiol 17-dehydrogenase: HSD17B1; 17beta-estradiol 17-dehydrogenase / very-long-chain 3-oxoacyl-CoA reductase: 129546204, HSD17B12; 17beta-estradiol 17-dehydrogenase / 3alpha(17beta)-hydroxysteroid dehydrogenase (NAD+): HSD17B2; 17beta-estradiol 17-dehydrogenase / all-trans-retinol dehydrogenase (NAD+) / 3alpha(17beta)-hydroxysteroid dehydrogenase (NAD+): 129537008; 17beta-estradiol 17-dehydrogenase / 3alpha(17beta)-hydroxysteroid dehydrogenase (NAD+) / 3-oxoacyl-[acyl-carrier protein] reductase alpha subunit: HSD17B8; 17beta-estradiol 17-dehydrogenase / 3beta-hydroxysteroid 3-dehydrogenase: HSD17B7.
  Estrone <=> Estradiol-17beta. Estradiol-17beta + NADP+ <=> Estrone + NADPH + H+ (R02353, EC 1.1.1.51, 1.1.1.62). Catalysed by 17beta-estradiol 17-dehydrogenase: HSD17B1; aldo-keto reductase family 1 member C3: 129547517, 129555459, 129559457, 129559483, 129559564, 129559569, 129559578, 129559602, 129559618, 129559630, 129559646; 17beta-estradiol 17-dehydrogenase / very-long-chain 3-oxoacyl-CoA reductase: 129546204, HSD17B12; 17beta-estradiol 17-dehydrogenase / 3alpha(17beta)-hydroxysteroid dehydrogenase (NAD+): HSD17B2; 17beta-estradiol 17-dehydrogenase / all-trans-retinol dehydrogenase (NAD+) / 3alpha(17beta)-hydroxysteroid dehydrogenase (NAD+): 129537008; 17beta-estradiol 17-dehydrogenase / 3alpha(17beta)-hydroxysteroid dehydrogenase (NAD+) / 3-oxoacyl-[acyl-carrier protein] reductase alpha subunit: HSD17B8; 17beta-estradiol 17-dehydrogenase / 3beta-hydroxysteroid 3-dehydrogenase: HSD17B7.
  Estrone <=> 16alpha-Hydroxyestrone. Estrone + H+ + Oxygen + NADPH <=> 16alpha-Hydroxyestrone + NADP+ + H2O (R02356, EC 1.14.14.1). Catalysed by cytochrome P450 family 3 subfamily A: 129545708, 129545709, 129545710, 129545713, 129545715.
  Thymidine <=> dTMP. ATP + Thymidine <=> ADP + dTMP (R01567, EC 2.7.1.21). Catalysed by thymidine kinase: TK1 (129544666), TK2 (129547043).
  dTMP <=> dTDP. dTDP + H2O <=> dTMP + Orthophosphate (R02092, EC 3.6.1.5). Catalysed by apyrase: ENTPD8, ENTPD3, ENTPD1.
  dTDP <=> dTTP. dTTP + H2O <=> dTDP + Orthophosphate (R02095, EC 3.6.1.5). Catalysed by apyrase: ENTPD8, ENTPD3, ENTPD1.
  dTTP <=> dTMP. dTTP + H2O <=> dTMP + Diphosphate (R11323, EC 3.6.1.9, 3.6.1.-). Catalysed by ectonucleotide pyrophosphatase/phosphodiesterase family member 1/3: ENPP3, ENPP1; putative bifunctional nucleoside triphosphate pyrophosphatase / methyltransferase: ASMTL.
  Thymidine <=> dTMP. dTMP + H2O <=> Thymidine + Orthophosphate (R01569, EC 3.1.3.5, 3.1.3.89). Catalysed by 5'-nucleotidase: NT5C1B, NT5DC4, NT5C1A, NT5M, NT5C, NT5C2; 5'-deoxynucleotidase: HDDC2; 5'-nucleotidase: NT5E.
  iGb3-Cer + UDP-N-acetyl-D-galactosamine <=> iGb4-Cer. UDP-N-acetyl-D-galactosamine + iGb3-Cer <=> UDP + iGb4-Cer (R11321, EC 2.4.1.79). Catalysed by galactosylgalactosylglucosylceramide beta-D-acetylgalactosaminyltransferase: B3GALNT1.
  iGb4-Cer + UDP-N-acetyl-D-galactosamine <=> (Gal)2 (GalNAc)2 (Glc)1 (Cer)1. UDP-N-acetyl-D-galactosamine + iGb4-Cer <=> UDP + G02977 (R11322, EC 2.4.1.88). Catalysed by globoside alpha-N-acetylgalactosaminyltransferase: GBGT1 (129539432).
  Thomsen-Friedenreich antigen <=> Sialyl T antigen. CMP-N-acetylneuraminate + Thomsen-Friedenreich antigen <=> CMP + Sialyl T antigen (R05913, EC 2.4.3.4). Catalysed by beta-galactoside alpha-2,3-sialyltransferase (sialyltransferase 4A): ST3GAL1 (129560496); beta-galactoside alpha-2,3-sialyltransferase (sialyltransferase 4B): ST3GAL2 (129547279).
  Sialyl T antigen <=> (Gal)1 (GalNAc)1 (Neu5Ac)2 (Ser/Thr)1. CMP-N-acetylneuraminate + Sialyl T antigen <=> CMP + G00027 (R05914, EC 2.4.3.3, 2.4.3.7). Catalysed by N-acetylgalactosaminide alpha-2,6-sialyltransferase (sialyltransferase 7C): ST6GALNAC3 (129541267); N-acetylgalactosaminide alpha-2,6-sialyltransferase (sialyltransferase 7D): ST6GALNAC4 (129539672); alpha-N-acetylgalactosaminide alpha-2,6-sialyltransferase (sialyltransferase 7A): ST6GALNAC1 (129538046); alpha-N-acetylgalactosaminide alpha-2,6-sialyltransferase (sialyltransferase 7B): ST6GALNAC2 (129544683).
  (GalNAc)1 (GlcNAc)1 (Ser/Thr)1 <=> (Gal)1 (GalNAc)1 (GlcNAc)1 (Ser/Thr)1. UDP-D-galactose + G00031 <=> UDP + G00032 (R07628, EC 2.4.1.-). Catalysed by beta-1,4-galactosyltransferase 5: B4GALT5.
  Biotin <=> Biotinyl-5'-AMP. ATP + Biotin <=> Diphosphate + Biotinyl-5'-AMP (R01074, EC 6.3.4.10, 6.3.4.11, 6.3.4.15, 6.3.4.9). Catalysed by biotin---protein ligase: HLCS (129549140).
  Biotinyl-5'-AMP <=> Holo-[carboxylase]. Biotinyl-5'-AMP + Apo-[carboxylase] <=> AMP + Holo-[carboxylase] (R05145, EC 6.3.4.10, 6.3.4.11, 6.3.4.15, 6.3.4.9). Catalysed by biotin---protein ligase: HLCS.
  HCO3- <=> CO2. HCO3- + H+ <=> CO2 + H2O (R10092, EC 4.2.1.1). Catalysed by carbonic anhydrase: 129534866, CA14 (129541308), CA7 (129546244), CA5A (129546266), CA6 (129551083), CA9 (129556799), CA13 (129559908), CA1 (129560301), CA3 (129560324), CA8 (129560339), CA12 (129563516); carbonic anhydrase 2: CA2 (129560394); carbonic anhydrase 4: CA4 (129539567).
  Starch <=> alpha-D-Glucose. Starch + H2O <=> D-Glucose + Starch (R01790, EC 3.2.1.3). Catalysed by maltase-glucoamylase: MGAM.
  Starch <=> Dextrin. Starch <=> Dextrin + Maltose (R02112, EC 3.2.1.1). Catalysed by alpha-amylase: 129540886, 129541726.
  Maltodextrin <=> Maltose. Maltodextrin + H2O <=> Maltose (R11262, EC 3.2.1.1). Catalysed by alpha-amylase: 129540886, 129541726.
  Maltose <=> D-Glucose. Maltose + H2O <=> 2 D-Glucose (R00028, EC 3.2.1.20). Catalysed by maltase-glucoamylase: MGAM; lysosomal alpha-glucosidase: GAA; neutral alpha-glucosidase C: GANC.
  S-Adenosyl-L-homocysteine <=> S-Adenosyl-L-methionine. S-Adenosyl-L-methionine + Glycine <=> S-Adenosyl-L-homocysteine + Sarcosine (R00367, EC 2.1.1.20). Catalysed by glycine N-methyltransferase: GNMT (129543209).
  6-Pyruvoyltetrahydropterin <=> 6-Lactoyl-5,6,7,8-tetrahydropterin. 6-Lactoyl-5,6,7,8-tetrahydropterin + NADP+ <=> 6-Pyruvoyltetrahydropterin + NADPH + H+ (R04285, EC 1.1.1.184, 1.1.1.21). Catalysed by aldehyde reductase: 129552114, AKR1B1, 129559930; carbonyl reductase 1: 129549057, 129552260, 129552383, 129552388, 129552395, 129552403.
  6-Lactoyl-5,6,7,8-tetrahydropterin <=> Tetrahydrobiopterin. Tetrahydrobiopterin + NADP+ <=> 6-Lactoyl-5,6,7,8-tetrahydropterin + NADPH + H+ (R01813, EC 1.1.1.153). Catalysed by sepiapterin reductase: SPR.
  7,8-Dihydrobiopterin <=> Sepiapterin. 7,8-Dihydrobiopterin + NADP+ <=> Sepiapterin + NADPH + H+ (R02975, EC 1.1.1.153, 1.1.1.184). Catalysed by sepiapterin reductase: SPR; carbonyl reductase 1: 129549057, 129552260, 129552383, 129552388, 129552395, 129552403.
  Tetrahydrobiopterin <=> 4a-Hydroxytetrahydrobiopterin. L-Phenylalanine + Tetrahydrobiopterin + Oxygen <=> L-Tyrosine + 4a-Hydroxytetrahydrobiopterin (R07211, EC 1.14.16.1). Catalysed by phenylalanine-4-hydroxylase: PAH.
  4a-Hydroxytetrahydrobiopterin <=> Dihydrobiopterin. 4a-Hydroxytetrahydrobiopterin <=> Dihydrobiopterin + H2O (R04734, EC 4.2.1.96). Catalysed by 4a-hydroxytetrahydrobiopterin dehydratase: PCBD1 (129555078), PCBD2 (129558224).
  Tetrahydrobiopterin <=> 4a-Hydroxytetrahydrobiopterin. L-Tyrosine + Tetrahydrobiopterin + Oxygen <=> 3,4-Dihydroxy-L-phenylalanine + 4a-Hydroxytetrahydrobiopterin (R07212, EC 1.14.16.2). Catalysed by tyrosine 3-monooxygenase: TH.
  Tetrahydrobiopterin <=> 4a-Hydroxytetrahydrobiopterin. L-Tryptophan + Tetrahydrobiopterin + Oxygen <=> 5-Hydroxy-L-tryptophan + 4a-Hydroxytetrahydrobiopterin (R07213, EC 1.14.16.4). Catalysed by tryptophan 5-monooxygenase: TPH2, TPH1.
  Tetrahydrobiopterin <=> 6-(1'-Hydroxy-2'-oxopropyl)-tetrahydropterin. Tetrahydrobiopterin + NADP+ <=> 6-(1'-Hydroxy-2'-oxopropyl)-tetrahydropterin + NADPH + H+ (R11764, EC 1.1.1.21). Catalysed by aldehyde reductase: 129552114, AKR1B1, 129559930.
  6-(1'-Hydroxy-2'-oxopropyl)-tetrahydropterin <=> 6-Pyruvoyltetrahydropterin. 6-(1'-Hydroxy-2'-oxopropyl)-tetrahydropterin + NADP+ <=> 6-Pyruvoyltetrahydropterin + NADPH + H+ (R11763, EC 1.1.1.153, 1.1.1.213). Catalysed by sepiapterin reductase: SPR; aldo-keto reductase family 1 member C3: 129547517, 129555459, 129559457, 129559483, 129559564, 129559569, 129559578, 129559602, 129559618, 129559630, 129559646.
  Tetrahydrobiopterin <=> 7,8-Dihydrobiopterin. Tetrahydrobiopterin + NADP+ <=> 7,8-Dihydrobiopterin + NADPH + H+ (R11765, EC 1.5.1.3). Catalysed by dihydrofolate reductase: DHFR.
  Naringenin <=> Naringenin 7-O-beta-D-glucoside. Naringenin 7-O-beta-D-glucoside + H2O <=> Naringenin + beta-D-Glucose (R13081, EC 3.2.1.21). Catalysed by beta-glucosidase: 129561981.
  N-Acetylneuraminate <=> N-Acetyl-D-mannosamine. N-Acetylneuraminate <=> N-Acetyl-D-mannosamine + Pyruvate (R01811, EC 4.1.3.3). Catalysed by N-acetylneuraminate lyase: NPL (129551051).
  Tyramine <=> 4-Hydroxyphenylacetaldehyde. Tyramine + H2O + Oxygen <=> 4-Hydroxyphenylacetaldehyde + Ammonia + Hydrogen peroxide (R02382, EC 1.4.3.21, 1.4.3.4). Catalysed by monoamine oxidase: MAOB, MAOA; primary-amine oxidase: 129537768, 129538471, AOC2, AOC3, 129544451.
  Very-long-chain acyl-CoA <=> Very-long-chain trans-2,3-dehydroacyl-CoA. Very-long-chain acyl-CoA + NADP+ <=> Very-long-chain trans-2,3-dehydroacyl-CoA + NADPH + H+ (R10828, EC 1.3.1.93). Catalysed by very-long-chain enoyl-CoA reductase: TECR (129558309).
  1,3-Diaminopropane <=> 3-Aminopropanal. 1,3-Diaminopropane + Oxygen + H2O <=> 3-Aminopropanal + Ammonia + Hydrogen peroxide (R03139, EC 1.4.3.21). Catalysed by primary-amine oxidase: 129537768, 129538471, AOC2, AOC3, 129544451.
  (S)-4-Hydroxymandelonitrile <=> Dhurrin. Dhurrin + H2O <=> (S)-4-Hydroxymandelonitrile + beta-D-Glucose (R10035, EC 3.2.1.21). Catalysed by beta-glucosidase: 129561981.
  Sphinganine <=> Sphinganine 1-phosphate. ATP + Sphinganine <=> ADP + Sphinganine 1-phosphate (R02976, EC 2.7.1.91). Catalysed by sphingosine kinase: SPHK1, SPHK2.
  Sphinganine 1-phosphate <=> Ethanolamine phosphate. Sphinganine 1-phosphate <=> Ethanolamine phosphate + Hexadecanal (R02464, EC 4.1.2.27). Catalysed by sphinganine-1-phosphate aldolase: SGPL1.
  Ethanolamine phosphate <=> Acetaldehyde. Ethanolamine phosphate + H2O <=> Acetaldehyde + Ammonia + Orthophosphate (R00748, EC 4.2.3.2). Catalysed by ethanolamine-phosphate phospho-lyase: ETNPPL (129562193).
  Sphinganine <=> Dihydroceramide. Dihydroceramide + H2O <=> Fatty acid + Sphinganine (R06518, EC 3.5.1.23). Catalysed by dihydroceramidase: ACER3 (129554702); acid ceramidase: ASAH1; neutral ceramidase: ASAH2.
  Sphinganine <=> Sphinganine 1-phosphate. Sphinganine 1-phosphate + H2O <=> Sphinganine + Orthophosphate (R06520, EC 3.1.3.4). Catalysed by phospholipid phosphatase: PLPP3, PLPP1, PLPP2, 129558857; sphingosine-1-phosphate phosphatase 1: SGPP1 (129562822); sphingosine-1-phosphate phosphotase 2: SGPP2 (129538508).
  Phytosphingosine <=> Phytoceramide. Phytoceramide + H2O <=> Fatty acid + Phytosphingosine (R06528, EC 3.5.1.23). Catalysed by acid ceramidase: ASAH1; neutral ceramidase: ASAH2.
  N-Acylsphingosine <=> Ceramide 1-phosphate. ATP + N-Acylsphingosine <=> ADP + Ceramide 1-phosphate (R01495, EC 2.7.1.138). Catalysed by ceramide kinase: CERK (129536303).
  N-Acylsphingosine <=> Sphingosine. Acyl-CoA + Sphingosine <=> CoA + N-Acylsphingosine (R01496, EC 2.3.1.291, 2.3.1.297, 2.3.1.298, 2.3.1.299). Catalysed by sphingoid base N-stearoyltransferase: CERS1; sphingoid base N-palmitoyltransferase: CERS5, CERS6; very-long-chain ceramide synthase: CERS2, CERS4; very-long-chain ceramide synthase / ultra-long-chain ceramide synthase: CERS3.
  Sphingosine <=> Psychosine. UDP-alpha-D-galactose + Sphingosine <=> UDP + Psychosine (R01928, EC 2.4.1.47). Catalysed by ceramide galactosyltransferase: UGT8.
  Sphingosine <=> Sphingosine 1-phosphate. Sphingosine 1-phosphate + H2O <=> Sphingosine + Orthophosphate (R06521, EC 3.1.3.4). Catalysed by phospholipid phosphatase: PLPP3, PLPP1, PLPP2, 129558857; sphingosine-1-phosphate phosphatase 1: SGPP1; sphingosine-1-phosphate phosphotase 2: SGPP2.
  Sphingosine <=> Psychosine. Psychosine + H2O <=> D-Galactose + Sphingosine (R13179, EC 3.2.1.46). Catalysed by galactosylceramidase: GALC (129562635).
  N-Acylsphingosine <=> Glucosylceramide. Glucosylceramide + H2O <=> D-Glucose + N-Acylsphingosine (R01498, EC 3.2.1.45). Catalysed by glucosylceramidase: GBA1 (129540704); non-lysosomal glucosylceramidase: GBA2 (129556791).
  N-Acylsphingosine <=> Sphingomyelin. Sphingomyelin + H2O <=> N-Acylsphingosine + Choline phosphate (R02541, EC 3.1.4.12). Catalysed by sphingomyelin phosphodiesterase: SMPD1 (129554590); sphingomyelin phosphodiesterase 2: SMPD2 (129561126); sphingomyelin phosphodiesterase 3: SMPD3 (129546970); sphingomyelin phosphodiesterase 4: SMPD4 (129542452); ectonucleotide pyrophosphatase/phosphodiesterase family member 7: ENPP7 (129538629), 129545083.
  N-Acylsphingosine <=> Galactosylceramide. Galactosylceramide + H2O <=> D-Galactose + N-Acylsphingosine (R03617, EC 3.2.1.46). Catalysed by galactosylceramidase: GALC.
  Galactosylceramide <=> GM4. Galactosylceramide + N-Acetylneuraminate <=> GM4 + H2O (R04018, EC 3.2.1.18). Catalysed by sialidase-1: NEU1 (129543664); sialidase-2/3/4: NEU4 (129541541), NEU2 (129549184), NEU3 (129554673).
  Galactosylceramide <=> Sulfatide. Sulfatide + H2O <=> Galactosylceramide + Sulfate (R04856, EC 3.1.6.8). Catalysed by arylsulfatase A: ARSA (129536897).
  N-Acylsphingosine <=> Ceramide 1-phosphate. Ceramide 1-phosphate + H2O <=> N-Acylsphingosine + Orthophosphate (R06522, EC 3.1.3.4). Catalysed by phospholipid phosphatase: PLPP3, PLPP1, PLPP2, 129558857; sphingosine-1-phosphate phosphatase 1: SGPP1; sphingosine-1-phosphate phosphotase 2: SGPP2.
  N-Acylsphingosine <=> Sphingomyelin. N-Acylsphingosine + Phosphatidylcholine <=> Sphingomyelin + 1,2-Diacyl-sn-glycerol (R08969, EC 2.7.8.27). Catalysed by sphingomyelin synthase / ceramide phosphoethanolamine synthase / phosphatidylethanolamine phospholipase C: SGMS1 (129555584), SGMS2 (129562211).
  S-(Hydroxymethyl)glutathione <=> S-Formylglutathione. S-(Hydroxymethyl)glutathione + NAD+ <=> S-Formylglutathione + NADH + H+ (R06983, EC 1.1.1.284). Catalysed by S-(hydroxymethyl)glutathione dehydrogenase / alcohol dehydrogenase: ADH5.
  S-Formylglutathione <=> Formate. S-Formylglutathione + H2O <=> Formate + Glutathione (R00527, EC 3.1.2.12). Catalysed by S-formylglutathione hydrolase: ESD (129556251).
  (GlcNAc)2 (Man)5 (Asn)1 <=> (GlcNAc)3 (Man)5 (Asn)1. UDP-N-acetyl-D-glucosamine + G00012 <=> UDP + G00013 (R05983, EC 2.4.1.101). Catalysed by alpha-1,3-mannosyl-glycoprotein beta-1,2-N-acetylglucosaminyltransferase: MGAT1 (129558695).
  (GalNAc)2 (GlcA)1 (S)2 <=> DWA-2. G12336 + H2O <=> DWA-2 + N-Acetylgalactosamine 4-sulfate (R07825, EC 3.2.1.35). Catalysed by hyaluronoglucosaminidase: HYAL1, HYAL2, NAA80, 129551969, 129552610, HYAL4, 129552613.
  Molybdoenzyme molybdenum cofactor <=> Thio-molybdenum cofactor. Molybdoenzyme molybdenum cofactor + L-Cysteine + Reduced acceptor + H+ <=> Thio-molybdenum cofactor + L-Alanine + H2O + Acceptor (R11583, EC 2.8.1.9). Catalysed by molybdenum cofactor sulfurtransferase: MOCOS (129549685).
  Dopamine <=> 3,4-Dihydroxyphenylacetaldehyde. Dopamine + H2O + Oxygen <=> 3,4-Dihydroxyphenylacetaldehyde + Ammonia + Hydrogen peroxide (R04300, EC 1.4.3.21, 1.4.3.4). Catalysed by monoamine oxidase: MAOB, MAOA; primary-amine oxidase: 129537768, 129538471, AOC2, AOC3, 129544451.
  Dopamine <=> 3-Methoxytyramine. S-Adenosyl-L-methionine + Dopamine <=> S-Adenosyl-L-homocysteine + 3-Methoxytyramine (R04301, EC 2.1.1.6). Catalysed by catechol O-methyltransferase: COMT (129542158), LRRC51 (129553655).
  3-Methoxytyramine <=> 3-Methoxy-4-hydroxyphenylacetaldehyde. 3-Methoxytyramine + H2O + Oxygen <=> 3-Methoxy-4-hydroxyphenylacetaldehyde + Hydrogen peroxide + Ammonia (R04890, EC 1.4.3.4). Catalysed by monoamine oxidase: MAOB, MAOA.
  3-Methoxy-4-hydroxyphenylacetaldehyde <=> Homovanillate. 3-Methoxy-4-hydroxyphenylacetaldehyde + NAD+ + H2O <=> Homovanillate + NADH + H+ (R04888, EC 1.2.1.5). Catalysed by aldehyde dehydrogenase (NAD(P)+): ALDH3A1, ALDH3B1, ALDH3B2.
  Homovanillate <=> 3,4-Dihydroxyphenylacetate. S-Adenosyl-L-methionine + 3,4-Dihydroxyphenylacetate <=> S-Adenosyl-L-homocysteine + Homovanillate (R03304, EC 2.1.1.6). Catalysed by catechol O-methyltransferase: COMT, LRRC51.
  3-Methoxy-4-hydroxyphenylacetaldehyde <=> Homovanillate. 3-Methoxy-4-hydroxyphenylacetaldehyde + NADP+ + H2O <=> Homovanillate + NADPH + H+ (R04889, EC 1.2.1.5). Catalysed by aldehyde dehydrogenase (NAD(P)+): ALDH3A1, ALDH3B1, ALDH3B2.
  gamma-L-Glutamyl-L-cysteine <=> 5-Oxoproline + L-Cysteine (R02743, EC 4.3.2.9). Catalysed by gamma-glutamylcyclotransferase: GGCT (129552486).
